Cardiolipin Biosynthesis CL(14:0/14:1(9Z)/18:1(11Z)/22:1(9Z)) (SMP0007761, PW008619)

Organism: Saccharomyces cerevisiae
Category: Metabolite Pathway / Metabolic

Description:
The biosynthesis of cardiolipin (CL) begins in the endoplasmic reticulum. Glycerone phosphate interacts with an NADPH resulting in the release of NADP and glycerol 3-phosphate. Glycerol 3-phosphate reacts with glycerol-3-phosphate O-acyltransferase resulting in the release of 1-acyl-sn-glycerol 3-phosphate (lysophosphatidic acid or LysoPA). The resulting compound reacts with an acyl-CoA via lysophosphatidate acyltransferase, resulting in the release of a phosphatidic acid (PA or 1,2-diacyl-sn-glycerol 3-phosphate). Phosphatidic acid is transported to the mitochondrial outer membrane. Once in, it gets transported into the mitochondrial inner membrane. The phosphatidic acid reacts with cytidine triphosphate through a phosphatidate cytidyltransferase resulting in the release of a CDP-diacylglycerol (CDP-DG). The resulting compound reacts with a glycerol 3-phosphate through a CDP-diacylglycerol-glycerol-3-phosphate 3-phosphatidyltransferase resulting in the release of cytidine monophosphate and phosphatidylglycerophosphate (PGP). PGP reacts with phosphatidylglycerophosphatase GEP4 resulting in the release of phosphatidylglycerol (PG). PG reacts with a CDP-DG through a cardiolipin synthase resulting in the release of CL and cytidine monophosphate. Cardiolipin remodelling begins with the removal of an acyl chain to form 1-monolysocardiolipin (1-MLCL) via the lipase Cld1p. This is followed by the enzyme Taz1p transferring an acyl chain from a phospholipid (e.g. phosphatidylcholine) to reform cardiolipin.

Reactions:
1. Hydrogen Ion + Glycerone phosphate + NADPH => NADP + Glycerol 3-phosphate
2. (2E)-Hexadecenoyl-CoA + Glycerol 3-phosphate => Coenzyme A + 1-palmitoylglycerol 3-phosphate; catalysed by Glycerol-3-phosphate O-acyltransferase (GPT2, SCT1)
3. Palmityl-CoA + 1-palmitoylglycerol 3-phosphate => Coenzyme A + PA(14:0/14:1(9Z)); catalysed by oleoyl-CoA: lysophosphatidate acyltransferase (LOA1, ALE1, TGL4, SLC1, TGL5)
4. Transport: PA(14:0/14:1(9Z)) [Mitochondrial Outer Membrane] => PA(14:0/14:1(9Z)) [Inner Membrane]; transporter: Ups1/Mdm35p heterodimer (UPS1, MDM35)
5. Transport: PA(14:0/14:1(9Z)) [Endoplasmic Reticulum] => PA(14:0/14:1(9Z)) [Mitochondrial Outer Membrane]; transporter: ERMES COMPLEX (MMM1, MDM12, MDM10, MDM34)
6. PA(14:0/14:1(9Z)) + Cytidine triphosphate + Hydrogen Ion => CDP-DG(14:0/14:1(9Z)) + Pyrophosphate; catalysed by Phosphatidate cytidylyltransferase (CDS1, TAM41); EC 2.7.7.41
7. CDP-DG(14:0/14:1(9Z)) + Glycerol 3-phosphate => Cytidine monophosphate + PGP(16:0/16:0) + Hydrogen Ion; catalysed by CDP-diacylglycerol--glycerol-3-phosphate 3-phosphatidyltransferase (PGS1); EC 2.7.8.5
8. Water + PGP(16:0/16:0) => PG(16:0/16:0) + Phosphate; catalysed by Phosphatidylglycerophosphatase GEP4, mitochondrial (GEP4); EC 3.1.3.27
9. CDP-DG(18:1(11Z)/22:1(9Z)) + PG(16:0/16:0) => Cytidine monophosphate + Hydrogen Ion + CL(14:0/14:1(9Z)/18:1(11Z)/22:1(9Z)); catalysed by Cardiolipin synthase (CMP-forming) (CRD1); EC 2.7.8.41
10. CL(14:0/14:1(9Z)/18:1(11Z)/22:1(9Z)) => CL(14:0/14:1(9Z)/18:1(11Z)/22:1(9Z)) (the change is not specified)
11. CL(14:0/14:1(9Z)/18:1(11Z)/22:1(9Z)) => 1-MLCL(0:0/16:0/16:0/16:0); catalysed by lipase Cldp1 (CENPK1137D_3078)
12. 1-MLCL(0:0/16:0/16:0/16:0) => 2-MLCL(16:0/16:0/16:0/0:0)
13. 2-MLCL(16:0/16:0/16:0/0:0) => 2-MLCL(16:0/16:0/16:0/0:0) (the change is not specified)
14. 2-MLCL(16:0/16:0/16:0/0:0) => CL(14:0/14:1(9Z)/18:1(11Z)/22:1(9Z)); catalysed by transacylase Taz1p (CENPK1137D_1833)

Proteins:
Glycerol-3-phosphate O-acyltransferase 2 (GPT2, P36148); Glycerol-3-phosphate O-acyltransferase 1 (SCT1, P32784); acyl-CoA:lyso-phospholipid acyltransferase (ALE1, Q08548); Probable 1-acyl-sn-glycerol-3-phosphate acyltransferase (SLC1, P33333); Lipase 4 (TGL4, P36165); Lysophosphatidic acid:oleoyl-CoA acyltransferase 1 (LOA1, Q06508); Lipase 5 (TGL5, Q12043); CDP-diacylglycerol--glycerol-3-phosphate 3-phosphatidyltransferase (PGS1, P25578); Phosphatidate cytidylyltransferase, mitochondrial (TAM41, P53230); Phosphatidylglycerophosphatase GEP4, mitochondrial (GEP4, P38812); Protein UPS1, mitochondrial (UPS1, Q05776); Mitochondrial distribution and morphology protein 34 (MDM34, P53083); Phosphatidate cytidylyltransferase (CDS1, P38221); Mitochondrial distribution and morphology protein 35 (MDM35, O60200); Maintenance of mitochondrial morphology protein 1 (MMM1, P41800); Mitochondrial distribution and morphology protein 10 (MDM10, P18409); Mitochondrial distribution and morphology protein 12 (MDM12, Q92328); Cardiolipin synthase (CMP-forming) (CRD1, Q07560); lipase Cldp1 (CENPK1137D_3078, N1P9W4); transacylase Taz1p (CENPK1137D_1833, N1NWI7)

Metabolites:
(2E)-Hexadecenoyl-CoA; 1-MLCL(0:0/16:0/16:0/16:0); 1-palmitoylglycerol 3-phosphate; 2-MLCL(16:0/16:0/16:0/0:0); CDP-DG(14:0/14:1(9Z)); CDP-DG(18:1(11Z)/22:1(9Z)); CL(14:0/14:1(9Z)/18:1(11Z)/22:1(9Z)); Coenzyme A; Cytidine monophosphate; Cytidine triphosphate; Glycerol 3-phosphate; Glycerone phosphate; Hydrogen Ion; NADP; NADPH; PA(14:0/14:1(9Z)); PG(16:0/16:0); PGP(16:0/16:0); Palmityl-CoA; Phosphate; Pyrophosphate; Water

References:
PMID 8196651, PMID 7961476, PMID 15210723, PMID 7476212, PMID 8789261, PMID 9169874, PMID 11544256, PMID 8196765, PMID 24374639, PMID 7608137, PMID 1332308, PMID 8972579, PMID 8203164